bin32.mdl (vicru93/Community-scale-metabolic-modelling-in-AD): Glycine, serine and threonine metabolism
Organism: an organism or community that the file does not name
17 reactions and 37 genes.
The model file names no subsystems; reactions are grouped by the subsystem or pathway that their identifiers have in BiGG, VMH, KEGG or MetaCyc, so a group may be only a fragment of its pathway.

reaction | equation | compartment | EC | gene rule | PMID
ATP:(R)-glycerate 3-phosphotransferase | ATP + Glycerate → ADP + H+ + 3-Phosphoglycerate | cytosol | 2.7.1.31 | bin32.fa_assembly.RAST.CDS.83 and bin32.fa_assembly.RAST.CDS.83_mRNA | -
3-Phospho-D-glycerate:NAD+ 2-oxidoreductase | NAD + 3-Phosphoglycerate ⇌ NADH + H+ + 3-Phosphonooxypyruvate | cytosol | 1.1.1.95 | bin32.fa_assembly.RAST.CDS.826 and bin32.fa_assembly.RAST.CDS.870 and bin32.fa_assembly.RAST.CDS.412 and bin32.fa_assembly.RAST.CDS.870_mRNA and bin32.fa_assembly.RAST.CDS.826_mRNA and bin32.fa_assembly.RAST.CDS.412_mRNA | -
3-Phosphoserine:2-oxoglutarate aminotransferase | 2-Oxoglutarate + phosphoserine ⇌ L-Glutamate + 3-Phosphonooxypyruvate | cytosol | 2.6.1.52 | bin32.fa_assembly.RAST.CDS.825 and bin32.fa_assembly.RAST.CDS.825_mRNA | -
Sarcosine:oxygen oxidoreductase (demethylating) | H2O + O2 + Sarcosine → H2O2 + Glycine + Formaldehyde | cytosol | 1.5.3.1 | bin32.fa_assembly.RAST.CDS.890 and bin32.fa_assembly.RAST.CDS.890_mRNA | -
5,10-Methylenetetrahydrofolate:glycine hydroxymethyltransferase | H2O + Glycine + 5-10-Methylenetetrahydrofolate ⇌ L-Serine + Tetrahydrofolate | cytosol | 2.1.2.1 | bin32.fa_assembly.RAST.CDS.1841_mRNA and bin32.fa_assembly.RAST.CDS.1841 | -
L-serine ammonia-lyase | L-Serine → NH3 + Pyruvate | cytosol | 4.3.1.17, 4.3.1.19 | bin32.fa_assembly.RAST.CDS.1824_mRNA and bin32.fa_assembly.RAST.CDS.1824 and bin32.fa_assembly.RAST.CDS.1823_mRNA and bin32.fa_assembly.RAST.CDS.1823 | -
S-aminomethyldihydrolipoylprotein:(6S)-tetrahydrofolate aminomethyltransferase (ammonia-forming) | Tetrahydrofolate + S-Aminomethyldihydrolipoylprotein → NH3 + 5-10-Methylenetetrahydrofolate + Dihydrolipolprotein | cytosol | 2.1.2.10 | bin32.fa_assembly.RAST.CDS.910 and bin32.fa_assembly.RAST.CDS.910_mRNA and bin32.fa_assembly.RAST.CDS.909 and bin32.fa_assembly.RAST.CDS.909_mRNA | -
dihydrolipoylprotein:NAD+ oxidoreductase | NAD + Dihydrolipolprotein ⇌ NADH + H+ + Lipoylprotein | cytosol | 1.8.1.4 | bin32.fa_assembly.RAST.CDS.1894_mRNA and bin32.fa_assembly.RAST.CDS.1894 | -
glycine:lipoylprotein oxidoreductase (decarboxylating and acceptor-aminomethylating) | Glycine + H+ + Lipoylprotein → CO2 + S-Aminomethyldihydrolipoylprotein | cytosol | 1.4.4.2 | (bin32.fa_assembly.RAST.CDS.906_mRNA and bin32.fa_assembly.RAST.CDS.907 and bin32.fa_assembly.RAST.CDS.907_mRNA and bin32.fa_assembly.RAST.CDS.906) or (bin32.fa_assembly.RAST.CDS.908_mRNA and bin32.fa_assembly.RAST.CDS.908) | -
Acetyl-CoA:glycine C-acetyltransferase | Acetyl-CoA + Glycine → CoA + L-2-Amino-acetoacetate | cytosol | 2.3.1.29 | bin32.fa_assembly.RAST.CDS.258 and bin32.fa_assembly.RAST.CDS.258_mRNA | -
L-Threonine:NAD+ oxidoreductase | NAD + L-Threonine ⇌ NADH + H+ + L-2-Amino-acetoacetate | cytosol | 1.1.1.103 | bin32.fa_assembly.RAST.CDS.257 | -
Succinyl-CoA:glycine C-succinyl-transferase(decarboxylating) | Glycine + H+ + Succinyl-CoA → CoA + CO2 + 5-Aminolevulinate | cytosol | 2.3.1.37 | - | -
D-serine ammonia-lyase | D-Serine → NH3 + Pyruvate | cytosol | 4.3.1.18 | bin32.fa_assembly.RAST.CDS.565_mRNA and bin32.fa_assembly.RAST.CDS.565 | -
choline dehydrogenase | NAD + Choline ⇌ NADH + H+ + Betaine aldehyde | cytosol | 1.1.1.1 | bin32.fa_assembly.RAST.CDS.1374_mRNA and bin32.fa_assembly.RAST.CDS.1374 | -
L-threonine ammonia-lyase (2-oxobutanoate-forming) | L-Threonine → NH3 + 2-Oxobutyrate | cytosol | 4.3.1.19 | - | -
O-phospho-L-serine phosphohydrolase | H2O + phosphoserine → Phosphate + L-Serine | cytosol | 3.1.3.3 | - | -
L-Homoserine:NADP+ oxidoreductase | L-Homoserine + NADP → L-Aspartate4-semialdehyde + NADPH + H+ | cytosol | 1.1.1.3 | - | -

Genes: bin32.fa_assembly.RAST.CDS.1824_mRNA, bin32.fa_assembly.RAST.CDS.1824, bin32.fa_assembly.RAST.CDS.1823_mRNA, bin32.fa_assembly.RAST.CDS.1823, bin32.fa_assembly.RAST.CDS.1894_mRNA, bin32.fa_assembly.RAST.CDS.1894, bin32.fa_assembly.RAST.CDS.83, bin32.fa_assembly.RAST.CDS.83_mRNA, bin32.fa_assembly.RAST.CDS.1841_mRNA, bin32.fa_assembly.RAST.CDS.1841, bin32.fa_assembly.RAST.CDS.890, bin32.fa_assembly.RAST.CDS.890_mRNA, bin32.fa_assembly.RAST.CDS.906_mRNA, bin32.fa_assembly.RAST.CDS.907, bin32.fa_assembly.RAST.CDS.907_mRNA, bin32.fa_assembly.RAST.CDS.906, bin32.fa_assembly.RAST.CDS.908_mRNA, bin32.fa_assembly.RAST.CDS.908, bin32.fa_assembly.RAST.CDS.826, bin32.fa_assembly.RAST.CDS.870, bin32.fa_assembly.RAST.CDS.412, bin32.fa_assembly.RAST.CDS.870_mRNA, bin32.fa_assembly.RAST.CDS.826_mRNA, bin32.fa_assembly.RAST.CDS.412_mRNA, bin32.fa_assembly.RAST.CDS.910, bin32.fa_assembly.RAST.CDS.910_mRNA, bin32.fa_assembly.RAST.CDS.909, bin32.fa_assembly.RAST.CDS.909_mRNA, bin32.fa_assembly.RAST.CDS.257, bin32.fa_assembly.RAST.CDS.565_mRNA, bin32.fa_assembly.RAST.CDS.565, bin32.fa_assembly.RAST.CDS.1374_mRNA, bin32.fa_assembly.RAST.CDS.1374, bin32.fa_assembly.RAST.CDS.258, bin32.fa_assembly.RAST.CDS.258_mRNA, bin32.fa_assembly.RAST.CDS.825, bin32.fa_assembly.RAST.CDS.825_mRNA